One subsystem of Shigella_dysenteriae_M131649_SEED_model (yw595/SEED), a genome-scale metabolic model of Shigella dysenteriae M131649: 14 reactions and 16 genes.

reaction | equation | compartment | EC | gene rule | PMID
(S)-malate:NAD+ oxidoreductase | NAD + L-Malate ⇌ NADH + Oxaloacetate + H+ | cytosol | 1.1.1.299, 1.1.1.37 | peg.1120 | -
Citrate oxaloacetate-lyase ((pro-3S)-CH2COO- -> acetyl-CoA) | H2O + Acetyl-CoA + Oxaloacetate → CoA + H+ + Citrate | cytosol | 2.3.3.3 | (peg.3748) or (peg.4889) | -
citrate hydro-lyase | Citrate ⇌ Isocitrate | cytosol | 4.2.1.3 | (peg.2325 and peg.4331) or (peg.4331 and peg.4768) | -
Isocitrate:NADP+ oxidoreductase (decarboxylating) | NADP + Isocitrate ⇌ NADPH + H+ + Oxalosuccinate | cytosol | 1.1.1.42 | peg.174 | -
Oxalosuccinate:NADP+ oxidoreductase (decarboxylating) | H+ + Oxalosuccinate → CO2 + 2-Oxoglutarate | cytosol | 1.1.1.42 | peg.174 | -
2-Oxoglutarate:Thiamin diphosphate 2-oxidoreductase(decarboxylating | 2-Oxoglutarate + TPP + H+ → CO2 + 3-Carboxy-1-hydroxypropyl-ThPP | cytosol | 1.2.4.2 | peg.4884 | -
3-Carboxy-1-hydroxypropyl-ThPP:lipoamde | Lipoamide + 3-Carboxy-1-hydroxypropyl-ThPP ⇌ TPP + S-Succinyldihydrolipoamide | cytosol | 1.2.4.2 | peg.4884 | -
succinyl-CoA:enzyme N6-(dihydrolipoyl)lysine S-succinyltransferase | Succinyl-CoA + Dihydrolipoamide ⇌ CoA + S-Succinyldihydrolipoamide | cytosol | 2.3.1.61 | peg.4883 | -
isocitrate hydro-lyase | Isocitrate ⇌ H2O + cis-Aconitate | cytosol | 4.2.1.3 | (peg.2325) or (peg.4331) or (peg.4768) | -
citrate hydro-lyase | Citrate ⇌ H2O + cis-Aconitate | cytosol | 4.2.1.3 | (peg.2325) or (peg.4331) or (peg.4768) | -
(S)-Malate:(acceptor) oxidoreductase | FAD + L-Malate ⇌ Oxaloacetate + FADH2 | cytosol | 1.1.99.16 | peg.4488 | -
(S)-Malate hydro-lyase | L-Malate ⇌ H2O + Fumarate | cytosol | 4.2.1.2 | (peg.5523) or (peg.5524) or (peg.1277) | -
Succinate:CoA ligase (ADP-forming) | ATP + CoA + Succinate ⇌ ADP + Phosphate + Succinyl-CoA | cytosol | 6.2.1.5 | peg.4881 and peg.4882 | -
Dihydrolipoamide:NAD+ oxidoreductase | NAD + Dihydrolipoamide ⇌ NADH + H+ + Lipoamide | cytosol | 1.8.1.4 | peg.163 | -

Genes: peg.174, peg.2325, peg.4331, peg.4768, peg.1120, peg.5523, peg.5524, peg.1277, peg.3748, peg.4889, peg.4881, peg.4882, peg.163, peg.4488, peg.4883, peg.4884

Subsystem: TCA Cycle